Exchange and demand reactions in an organism or community that the file does not name
Subsystem of NL_bin_36_pep (JianfengLiu1/Biohydrogen_GEMs_iMeta), a genome-scale metabolic model of an organism or community that the file does not name. It holds 2 reactions.

Boundary reactions, extracellular space, both ways: Propanoyl phosphate.

Boundary reactions, cytosol, leaves the system: Aminoacetaldehyde.